One subsystem of 450.90 (emmamglass/PATHGENN), a genome-scale metabolic model of Legionella longbeachae: 7 reactions and 8 genes.
The model file names no subsystems; reactions are grouped by the subsystem or pathway that their identifiers have in BiGG, VMH, KEGG or MetaCyc, so a group may be only a fragment of its pathway.
The model names genes by KEGG entries, such as llo:LLO_2233. These are probably homologs, not this organism's own genes.

1. 3D-(3,5/4)-Trihydroxycyclohexane-1,2-Dione Acylhydrolase (Decyclizing), EC 3.7.1.-, 3.7.1.22
   5-Deoxy glucuronic acid + H+ -> DKDI + H2O  (cytosol)
   Genes: llo:LLO_2233

2. ATP:5-dehydro-2-deoxy-D-gluconate 6-phosphotransferase, EC 2.7.1.92
   5-Dehydro-2-deoxy-D-gluconate + ATP <-> DKHP + ADP + H+  (cytosol)
   Genes: llo:LLO_2234

3. D-Chiro-Inositol:Nad+ Oxidoreductase, EC 1.1.1.18, 1.1.1.369
   (+)-chiro-inositol + NAD <-> (2R,3R,4S,5S,6R)-2,3,4,5,6-pentahydroxycyclohexanone + NADH + H+  (cytosol)
   Genes: skl:C7J89_01185 or llo:LLO_2235 or tpe:Tpen_1013

4. Myo-Inositol-Hexaphosphate 3-Phosphohydrolase, EC 3.1.3.62, 3.1.3.8
   Phytate + H2O <-> Inositol 1,2,4,5,6-pentakisphosphate + Phosphate  (cytosol)
   Genes: hao:PCC7418_2684

5. 1D-myo-Inositol 1-phosphate phosphohydrolase, EC 3.1.3.25
   Inositol 1-phosphate + H2O -> Phosphate + L-Inositol  (cytosol)
   Genes: llo:LLO_2306

6. 1D-myo-Inositol 4-phosphate phosphohydrolase, EC 3.1.3.25
   Inositol 4-phosphate + H2O -> Phosphate + L-Inositol  (cytosol)
   Genes: llo:LLO_2306

7. 2,4,6/3,5-Pentahydroxycyclohexanone hydro-lyase, EC 4.2.1.44
   2-Inosose -> DKDI + H2O  (cytosol)
   Genes: llo:LLO_2232

Subsystem: Inositol phosphate metabolism